Transport, Endoplasmic Reticular in Saccharomyces cerevisiae S288C
Subsystem of Results_151006_Aerobic_0.25_iMM904_NADcorrected_1127_FTHFLm_Rintala_Aerobic_g_m_n_c (tlawrence3/Tasmanian-Devil), a genome-scale metabolic model of Saccharomyces cerevisiae S288C. It holds 8 reactions.
The model file names no subsystems; reactions are grouped by the subsystem or pathway that their identifiers have in BiGG, VMH, KEGG or MetaCyc, so a group may be only a fragment of its pathway.

1. 6 phospho D glucono 1 5 lactone endoplasmic reticular transport via diffusion (R_6PGLter)
   6 phospho D glucono 1 5 lactone [cytosol] <=> 6 phospho D glucono 1 5 lactone [endoplasmic reticulum]

2. Dolichol phosphate endoplasmic reticular transport via proton symport (R_DOLPt2er)
   Dolichol_phosphate [cytosol] <=> Dolichol_phosphate [endoplasmic reticulum]

3. Ergosterol endoplasmic reticular transport (R_ERGSTter)
   Ergosterol [endoplasmic reticulum] <=> Ergosterol [cytosol]

4. Ergosta 5 6 22 24  28  tetraen 3beta ol endoplamic reticular transport (R_ERGTETROLter)
   Ergosta 5 7 22 24 28 tetraen 3beta ol [cytosol] <=> Ergosta 5 7 22 24 28 tetraen 3beta ol [endoplasmic reticulum]

5. Glucose 6 phosphate endoplasmic reticular transport via diffusion (R_G6Pter)
   D Glucose 6 phosphate [cytosol] <=> D Glucose 6 phosphate [endoplasmic reticulum]

6. Mannan endoplasmic reticulum transport via diffusion (R_MANNANter)
   Mannan [cytosol] <=> Mannan [endoplasmic reticulum]

7. Squalene 2 3 epoxide endoplamic reticular transport (R_SQ23EPXter)
   S Squalene 2 3 epoxide [endoplasmic reticulum] <=> S Squalene 2 3 epoxide [cytosol]

8. Squalene endoplamic reticular transport (R_SQLter)
   Squalene [cytosol] <=> Squalene [endoplasmic reticulum]